MetaDraft reactions lab-lpl in an organism or community that the file does not name
Subsystem of Pan_Lac_Representatives-Multi (Chrats-Melkonian/mi_cheese), a genome-scale metabolic model of an organism or community that the file does not name. It holds 50 reactions and 63 genes.

reaction | equation | compartment | EC | gene rule | PMID
GLYBt2r: betaine glycine betaine transport inout via proton symport | Glycine betaine [C_e] + H [C_e] <-> Glycine betaine [C_c] + H [C_c] | several | - | OG5064_CHCC3053_02514 | -
INSH: purine nucleosidase inosine | Inosine + H2O -> Hypoxanthine + D Ribose | C_c | 3.2.2.1, 3.2.2.2, 3.2.2.8 | unknown gene or OG5751_CHCC3053_02602 or OG5656_CHCC3053_04176 | -
DALTAL: D Alanine lipoteichoic acid ligase | 0.01 lipoteichoic acid n25 LPL specific + 25 ATP + 25 D Alanine -> 25 ADP + 25 Phosphate + 0.01 Lipoteichoic acid n25 with 100 D Ala substitutions LPL specific | C_c | - | (OG5238_CHCC3053_02468 and OG5334_CHCC3053_02470 and unknown gene and OG5079_CHCC3053_02471) or (OG7999_CHCC3053_02469 and OG5238_CHCC3053_02468 and OG5334_CHCC3053_02470 and OG5079_CHCC3053_02471) | -
VALt2r: L valine transport inout via proton symport | L Valine [C_e] + H [C_e] <-> L Valine [C_c] + H [C_c] | several | - | unknown gene or OG6034_CHCC3053_02590 | -
AGAT_LPL: 1 Acyl glycerol 3 phosphate acyltransferase Lb plantarum specific | 0.03 Tetradecanoyl acyl carrier protein + 0.02 Octadecanoyl acyl carrier protein + 0.32 cis Octadec 2 enoyl acyl carrier protein + 0.01 1 Acyl sn glycerol 3 phosphate Lb plantarum specific + 0.25 cyclopropanoyl octadecanoyl acyl carrier protein + 0.12 cis Hexadec 2 enoyl acyl carrier protein + 0.26 Hexadecanoyl acyl carrier protein -> Acyl carrier Protein + 0.01 phosphatidic acid Lb plantarum specific | C_c | - | OG6412_CHCC3053_03401 | -
DASYN_LPL: CDP Diacylglycerol synthetase LPL specific | CTP + 0.01 phosphatidic acid Lb plantarum specific + H <-> 0.01 CDPdiacylglycerol LPL specific + Diphosphate | C_c | - | OG5938_CHCC3053_03410 | -
PGSA_LPL: Phosphatidylglycerol synthase LPL specific | 0.01 CDPdiacylglycerol LPL specific + sn Glycerol 3 phosphate <-> 0.01 Phosphatidylglycerophosphate LPL specific + CMP + H | C_c | - | OG322_CHCC3053_01355 | -
CLPNS_LPL: Cardiolipin Synthase LPL specific | 0.02 Phospatidylglycerol LPL specific <-> Glycerol + 0.01 Cardiolipin LPL specific | C_c | - | OG3874_CHCC3053_03844 | -
PKETX: phosphoketolase | Phosphate + D Xylulose 5 phosphate <-> Glyceraldehyde 3 phosphate + Acetyl phosphate + H2O | C_c | - | unknown gene and OG4868_CHCC3053_04164 | -
ACYP_2: acylphosphatase | Acetyl phosphate + H2O -> Acetate + H + Phosphate | C_c | 3.6.1.7 | OG7819_CHCC3053_05977 | -
MALt2r: malate symporter | L Malate [C_e] + H [C_e] <-> L Malate [C_c] + H [C_c] | several | - | unknown gene or OG5703_CHCC3053_02351 | -
GNNUC: purine nucleosidase guanosine | Guanosine + H2O -> Guanine + D Ribose | C_c | 3.2.2.1, 3.2.2.8 | unknown gene or OG5751_CHCC3053_02602 or OG5656_CHCC3053_04176 | -
RBK_L1: L ribulokinase L ribulose | ATP + L Ribulose -> ADP + H + L Ribulose 5 phosphate | C_c | 2.7.1.16 | OG5055_CHCC3053_05706 | -
UNAGAMAMT: N acetylglucosaminyldiphospho undecaprenol N acetyl beta D mannosaminyltransferase | UDP N acetyl D mannosamine + Undecaprenyl diphospho N acetyl glucosamine -> UDP + Undecaprenyl diphospho N acetylglucosamine N acetylmannosamine + H | C_c | - | OG6176_CHCC3053_01107 | -
CPSS_LPL: CPS synthase complex LPL specific | 2 UDPgalactose + 5 H2O + 2 UDPglucose + dTDP 6 deoxy L mannose <-> dTDP + UMP + capsular polysaccharide linkage unit LPL specific + 3 UDP + 6 H | C_c | - | (OG5623_CHCC3053_04492 and unknown gene and OG6036_CHCC3053_04498 and OG6021_CHCC3053_04496 and OG2258_CHCC3370_01455 and OG6180_CHCC3053_04497 and OG6368_CHCC3053_04494 and OG5447_CHCC4433_00345 and OG5438_CHCC4421_03602) or (OG3887_CHCC12076_01021 and OG3393_CHCC6086_00373 and OG1298_NP_266357.1 and unknown gene) or (OG5159_CHCC2289_00678 and unknown gene and OG5906_CHCC3053_04493) or (unknown gene and OG6085_CHCC11553_02368 and OG5769_CHCC2289_02424) | -
CPSS_LPL2: CPS synthase complex LPL specific | UDPgalactose + 4 H2O + UDPglucose + 2 dTDP 6 deoxy L mannose <-> 2 dTDP + UMP + 5 H + UDP + capsular polysaccharide linkage unit LPL specific | C_c | - | (OG5623_CHCC3053_04492 and unknown gene and OG6036_CHCC3053_04498 and OG6021_CHCC3053_04496 and OG2258_CHCC3370_01455 and OG6180_CHCC3053_04497 and OG6368_CHCC3053_04494 and OG5447_CHCC4433_00345 and OG5438_CHCC4421_03602) or (OG3887_CHCC12076_01021 and OG3393_CHCC6086_00373 and OG1298_NP_266357.1 and unknown gene) or (OG5159_CHCC2289_00678 and unknown gene and OG5906_CHCC3053_04493) or (unknown gene and OG6085_CHCC11553_02368 and OG5769_CHCC2289_02424) | -
NO3abc: nitrate transport via ABC system | Nitrate [C_e] + ATP [C_c] + H2O [C_c] -> ADP [C_c] + Phosphate [C_c] + Nitrate [C_c] + H [C_c] | several | - | OG6154_CHCC3053_04142 and unknown gene | -
XTSNH: purine nucleosidase xanthosine | H2O + Xanthosine -> Xanthine + D Ribose | C_c | 3.2.2.1 | unknown gene or OG5751_CHCC3053_02602 or OG5656_CHCC3053_04176 | -
LCTSt: lactose transport inout via proton symport | Lactose [C_e] + H [C_e] <-> H [C_c] + Lactose [C_c] | several | - | unknown gene or OG4942_CHCC3053_05673 | -
UGMDDS2_LPL: UDP N acetylmuramoyl L alanyl D glutamyl meso 2 6 diaminopimeloyl D alanyl D lactate synthetase | D Alanyl D lactate + ATP + UDP N acetylmuramoyl L alanyl D gamma glutamyl meso 2 6 diaminopimelate -> ADP + Phosphate + H + UDP N acetylmuramoyl L alanyl D glutamyl meso 2 6 diaminopimeloyl D alanyl D lactate | C_c | - | OG5153_CHCC3053_02443 | -
PAPPT5: phospho N acetylmuramoyl pentapeptide transferase meso 2 6 diaminopimelate | UDP N acetylmuramoyl L alanyl D glutamyl meso 2 6 diaminopimeloyl D alanyl D lactate + Undecaprenyl phosphate -> Undecaprenyl diphospho N acetylmuramoyl L alanyl D glutamyl meso 2 6 diaminopimeloyl D alanyl D lactate + UMP | C_c | - | OG5663_CHCC3053_05513 | -
UAGPT5: UDP N acetylglucosamine N acetylmuramyl pentapeptide pyrophosphoryl undecaprenol N acetylglucosamine transferase | Undecaprenyl diphospho N acetylmuramoyl L alanyl D glutamyl meso 2 6 diaminopimeloyl D alanyl D lactate + UDP N acetyl D glucosamine -> Undecaprenyl diphospho N acetylmuramoyl N acetylglucosamine L alanyl D glutamyl meso 2 6 diaminopimeloyl D alanyl D lactate + UDP + H | C_c | - | OG5481_CHCC3053_05515 | -
PGGT4: peptidoglycan glycosyltransferase | Undecaprenyl diphospho N acetylmuramoyl N acetylglucosamine L alanyl D glutamyl meso 2 6 diaminopimeloyl D alanyl D lactate -> Undecaprenyl diphosphate + peptidoglycan with D lac as C terminal residue to form pentadepsipeptide | C_c | - | (OG4878_CHCC3053_04540 and OG4909_CHCC3053_05967 and OG4900_CHCC3053_06022) or (OG4898_CHCC3053_05512 and OG4878_CHCC3053_04540 and OG4900_CHCC3053_06022) | -
DAGGT_LPL: 1 2 diacylglycerol 3 glucosyltransferase LPL specific | 2 UDPglucose + 0.01 1 2 Diacylglycerol LPL specific -> 2 UDP + 0.01 Diglucosyl diacylglycerol + 2 H | C_c | - | OG5585_CHCC3053_04458 and OG5356_CHCC3053_04459 | -
RBLK2: L ribulokinase ribitol | ATP + Ribitol -> ADP + D Ribitol 5 phosphate + H | C_c | - | OG5055_CHCC3053_05706 | -
CRCT: CTPD ribitol 5 phosphate cytidylyltransferase | CTP + D Ribitol 5 phosphate + H -> Diphosphate + CDPribitol | C_c | - | OG6255_CHCC4421_03600 | -
RBT5PDHy: ribitol 5 phosphate 2 dehydrogenase NADP | NADP+ + D Ribitol 5 phosphate <-> D Ribulose 5 phosphate + H + Nicotinamide adenine dinucleotide phosphate reduced | C_c | - | OG5571_CHCC4421_03601 | -
THMDt2: thymidine transport in via proton symport | Thymidine [C_e] + H [C_e] -> H [C_c] + Thymidine [C_c] | several | - | OG5256_CHCC3053_02603 | -
CSNt2: cytosine transport inout via proton symporter | Cytosine [C_e] + H [C_e] <-> H [C_c] + Cytosine [C_c] | several | - | OG5175_CHCC3053_02287 | -
GLTAL: Glucose lipoteichoic acid ligase | 25 UDPglucose + 0.01 lipoteichoic acid n25 LPL specific -> 25 H + 25 UDP + 0.01 Lipoteichoic acid n25 with glucose residues LPL specific | C_c | - | OG5051_CHCC3053_05652 or unknown gene | -
AMAA: N acetylmuramoyl L alanine amidase | N Acetyl D muramoyl L alanine + H2O -> L Alanine + N Acetyl D muramoate | C_c | 3.5.1.28 | OG5856_CHCC3053_05585 | -
ARAB_Lt: L arabinoase extracellular transport | L Arabinose [C_e] <-> L Arabinose [C_c] | several | - | OG5169_CHCC3053_05707 | -
GUAt2r: guanine transport in via proton symport | Guanine [C_e] + H [C_e] -> Guanine [C_c] + H [C_c] | several | - | unknown gene or OG5175_CHCC3053_02287 | -
ILEt2r: L isoeucine transport inout via proton symport | L Isoleucine [C_e] + H [C_e] <-> H [C_c] + L Isoleucine [C_c] | several | - | unknown gene or OG6034_CHCC3053_02590 | -
13PPDH: 1 3 propanediol dehydrogenase | 3 Hydroxypropanal + Nicotinamide adenine dinucleotide reduced + H <-> NAD+ + Propane 1 3 diol | C_c | 1.1.1.202 | OG5362_CHCC3053_02317 | -
LEUt2r: L leucine transport inout via proton symport | L Leucine [C_e] + H [C_e] <-> L Leucine [C_c] + H [C_c] | several | - | unknown gene or OG6034_CHCC3053_02590 | -
MELIBt2: melibiose transport in via symport | Melibiose [C_e] + H [C_e] -> Melibiose [C_c] + H [C_c] | several | - | OG4942_CHCC3053_05673 | -
ADNUC: purine nucleosidase adenosine | H2O + Adenosine -> D Ribose + Adenine | C_c | 3.2.2.1, 3.2.2.7, 3.2.2.8 | unknown gene or OG5751_CHCC3053_02602 or OG5656_CHCC3053_04176 | -
ADEt2: adenine transport via proton symport reversible | Adenine [C_e] + H [C_e] <-> H [C_c] + Adenine [C_c] | several | - | OG5175_CHCC3053_02287 | -
MALTt2: maltose transport in via proton symport | Maltose [C_e] + H [C_e] -> Maltose [C_c] + H [C_c] | several | - | OG5189_CHCC3053_06090 | -
DARTAL: D Alanine ribitol teichoic acid ligase | teichoic acid containing ribitol P + 25 ATP + 25 D Alanine -> 25 ADP + 25 Phosphate + ribitol teichoic acid n25 with D Ala substitutions | C_c | - | (OG5238_CHCC3053_02468 and OG5334_CHCC3053_02470 and unknown gene and OG5079_CHCC3053_02471) or (OG7999_CHCC3053_02469 and OG5238_CHCC3053_02468 and OG5334_CHCC3053_02470 and OG5079_CHCC3053_02471) | -
G3POc: glycerol 3 phosphate oxidase | O2 + sn Glycerol 3 phosphate -> Dihydroxyacetone phosphate + Hydrogen peroxide | C_c | - | OG2339_CHCC10675_01742 | -
LOXL: L lactate oxidase | O2 + L Lactate -> Pyruvate + Hydrogen peroxide | C_c | - | OG2866_NP_267408.1 | -
CITt2r: citrate transport inout via proton symport | Citrate [C_e] + H [C_e] <-> Citrate [C_c] + H [C_c] | several | - | OG5703_CHCC3053_02351 | -
LPGS_LPL: lysylphosphatidyl glycerol synthetase | L Lysine tRNA Lys + 0.01 Phospatidylglycerol LPL specific -> 0.01 1 lysyl phosphatidyl glycerol LPL specific + tRNA Lys | C_c | - | OG4940_CHCC4433_00459 | -
RIBt2: ribose transport in via proton symporter | H [C_e] + D Ribose [C_e] -> H [C_c] + D Ribose [C_c] | several | - | OG5818_CHCC3053_02571 | -
LacR: lactate racemase | L Lactate <-> D Lactate | C_c | 5.1.2.1 | OG5248_CHCC3053_02568 and unknown gene and OG5934_CHCC3053_02564 and OG5268_CHCC3053_02566 and OG6152_CHCC3053_02567 | -
EPPP: exopolyphosphatase | Polyphosphate + H2O -> 2 H + Phosphate | C_c | - | OG5712_CHCC3053_02301 or unknown gene | -
CHLt2: choline transport inout via proton symport | Choline [C_e] + H [C_e] <-> H [C_c] + Choline [C_c] | several | - | OG5064_CHCC3053_02514 | -
INS2D: inositol 2 dehydrogenase | NAD+ + myo Inositol -> 2 Inosose + Nicotinamide adenine dinucleotide reduced + H | C_c | 1.1.1.18 | unknown gene or OG5639_CHCC3053_04723 or OG5565_CHCC3053_04722 | -